AGORA2 Escherichia coli 2722950: Pentose phosphate pathway
Organism: Escherichia coli 2722950
31 reactions and 39 genes.

1. 5-dehydro-D-gluconate reductase, EC 1.1.1.69
   5-Dehydro-D-gluconate + H+ + NADPH ⇌ D-gluconate + NADP+  (cytosol)
   MetaNetX MNXR7181

2. Gluconate dehydratase, EC 4.2.1.39
   D-gluconate → 2-Dehydro-3-deoxy-D-gluconate + H2O  (cytosol)
   Genes: WP_001414016.1
   MetaNetX MNXR7637

3. gluconokinase, EC 2.7.1.12
   ATP + D-gluconate → 6-Phospho-D-gluconate + ADP + H+  (cytosol)
   Genes: (WP_000108330.1 or EC2722950_RS19975) or (WP_000108330.1 or EC2722950_RS19975)
   Rhea 19436; KEGG R01737; MetaNetX MNXR100390

4. 6-phosphogluconate dehydratase, EC 4.2.1.12
   6-Phospho-D-gluconate → 2-Dehydro-3-deoxy-D-gluconate 6-phosphate + H2O  (cytosol)
   Genes: 1116121.3.2231_2.peg
   MetaNetX MNXR1874

5. 2-dehydro-3-deoxy-phosphogluconate aldolase, EC 4.1.2.14
   2-Dehydro-3-deoxy-D-gluconate 6-phosphate → Glyceraldehyde 3-phosphate + Pyruvate  (cytosol)

6. 2-Deoxy-D-ribose-5-phosphate acetaldehyde-lyase, EC 4.1.2.4
   2-deoxy-D-ribose 5-phosphate(2-) ⇌ Acetaldehyde + Glyceraldehyde 3-phosphate  (cytosol)
   Genes: EC2722950_RS25090
   MetaNetX MNXR50871

7. Transaldolase, EC 2.2.1.2
   Glyceraldehyde 3-phosphate + Sedoheptulose 7-phosphate ⇌ D-Erythrose 4-phosphate + D-Fructose 6-phosphate  (cytosol)
   Genes: 1116121.3.2838_41.peg or 1116121.3.4987_41.peg
   KEGG R01827; MetaNetX MNXR104715

8. Sedoheptulose 1,7-bisphosphate D-glyceraldehyde-3-phosphate-lyase, EC 4.1.2.13
   Sedoheptulose 1,7-bisphosphate ⇌ Dihydroxyacetone phosphate + D-Erythrose 4-phosphate  (cytosol)
   Genes: EC2722950_RS16800 or EC2722950_RS12905 or WP_000440781.1
   MetaNetX MNXR2186

9. Transketolase, EC 2.2.1.1
   D-Erythrose 4-phosphate + D-xylulose 5-phosphate(2-) ⇌ D-Fructose 6-phosphate + Glyceraldehyde 3-phosphate  (cytosol)
   Genes: 1116121.3.2839_42.peg or 1116121.3.3322_42.peg
   KEGG R01830; MetaNetX MNXR104869

10. D-xylulose-5-phosphate:thiamin diphosphate glycolaldehydetransferase
   H+ + Thiamine diphosphate + D-xylulose 5-phosphate(2-) ⇌ alpha,beta-Dihydroxyethyl-ThDP + Glyceraldehyde 3-phosphate  (cytosol)
   Genes: WP_000006797.1

11. Transketolase, EC 2.2.1.1
   alpha-D-Ribose 5-phosphate + D-xylulose 5-phosphate(2-) ⇌ Glyceraldehyde 3-phosphate + Sedoheptulose 7-phosphate  (cytosol)
   Genes: 1116121.3.2839_42.peg or 1116121.3.3322_42.peg
   MetaNetX MNXR104868

12. ATPSedoheptulose 7-phosphate 1-phosphotransferase, EC 2.7.1.11
   ATP + Sedoheptulose 7-phosphate → ADP + H+ + Sedoheptulose 1,7-bisphosphate  (cytosol)
   Genes: EC2722950_RS22495
   MetaNetX MNXR4174

13. Phosphogluconate Dehydrogenase, EC 1.1.1.351, 1.1.1.44
   6-Phospho-D-gluconate + NADP+ → CO2 + NADPH + D-ribulose 5-phosphate(2-)  (cytosol)
   Genes: 1116121.3.2464_18.peg
   Rhea 10119; KEGG R01528; MetaNetX MNXR100389

14. Ribulose 5-Phosphate 3-Epimerase, EC 5.1.3.1
   D-ribulose 5-phosphate(2-) ⇌ D-xylulose 5-phosphate(2-)  (cytosol)
   Genes: EC2722950_RS19725 or WP_000816280.1
   KEGG R01529; MetaNetX MNXR104083

15. Ribose-5-Phosphate Isomerase, EC 5.3.1.6
   alpha-D-Ribose 5-phosphate ⇌ D-ribulose 5-phosphate(2-)  (cytosol)
   MetaNetX MNXR104084

16. Deoxyribokinase, EC 2.7.1.15
   ATP + 2-deoxy-D-ribose → 2-deoxy-D-ribose 5-phosphate(2-) + ADP + H+  (cytosol)
   Genes: WP_001300603.1 or WP_000621656.1 or EC2722950_RS21675
   Rhea 30874; KEGG R02750; MetaNetX MNXR97781

17. 2-Deoxy-D-Ribose 1-Phosphate 1, 5-Phosphomutase Ec:5.4.2.7
   2-Deoxy-D-ribose 1-phosphate ⇌ 2-deoxy-D-ribose 5-phosphate(2-)  (cytosol)
   Genes: (WP_000816471.1 or EC2722950_RS25100 or WP_000090611.1) or EC2722950_RS23770
   MetaNetX MNXR4396

18. glucose 6-phosphate dehydrogenase
   D-Glucose 6-phosphate + NADP+ → 6-phospho-D-glucono-1,5-lactone + H+ + NADPH  (cytosol)
   Genes: EC2722950_RS11430 or WP_000301727.1

19. 6-Phosphogluconolactonase, EC 3.1.1.31
   6-phospho-D-glucono-1,5-lactone + H2O → 6-Phospho-D-gluconate + H+  (cytosol)
   Genes: 1116121.3.1072_32.peg
   Rhea 12559; KEGG R02035; MetaNetX MNXR102539

20. Glucose dehydrogenase (ubiquinone-8 as acceptor), periplasmatic
   D-glucose [periplasm] + H2O [periplasm] + Ubiquinone-8 [cytosol] → D-gluconate [periplasm] + H+ [periplasm] + Ubiquinol-8 [cytosol]

21. D-glucose:ubiquinone oxidoreductase
   D-glucose + Ubiquinone-8 → Gluconolactone + Ubiquinol-8  (cytosol)
   Genes: WP_001467932.1

22. beta-D-Glucose:quinone 1-oxoreductase (menaquinone)
   beta D-glucose + Menaquinone 8 ⇌ Gluconolactone + Menaquinol 8  (cytosol)
   Genes: 1116121.3.340_17.peg

23. beta-D-Glucose:quinone 1-oxoreductase (ubiquinone), irreversible
   beta D-glucose + Ubiquinone-8 → Gluconolactone + Ubiquinol-8  (cytosol)
   Genes: 1116121.3.340_17.peg

24. ATP:Sedoheptulose 1-Phosphotransferase, EC 2.7.1.3
   Sedoheptulose + ATP ⇌ Sedoheptulose 1-phosphate + ADP + H+  (cytosol)
   Genes: EC2722950_RS01310
   KEGG R03819

25. L-idonate 5-dehydrogenase, EC 1.1.1.264
   5-Dehydro-D-gluconate + H+ + NADH ⇌ L-Idonate + NAD+  (cytosol)
   MetaNetX MNXR21918

26. Phosphopentomutase, EC 5.4.2.-, 5.4.2.2, 5.4.2.7
   alpha-D-Ribose 1-phosphate ⇌ alpha-D-Ribose 5-phosphate  (cytosol)
   Genes: (WP_000090611.1 or WP_000816471.1 or EC2722950_RS25100) or (WP_000775794.1 or EC2722950_RS08475) or EC2722950_RS23770
   MetaNetX MNXR103115

27. Phosphoribosylpyrophosphate Synthetase, EC 2.7.6.1
   ATP + alpha-D-Ribose 5-phosphate ⇌ AMP + H+ + 5-Phospho-alpha-D-ribose 1-diphosphate  (cytosol)
   Genes: WP_001298109.1 or EC2722950_RS07840
   MetaNetX MNXR103215

28. Ribokinase, EC 2.7.1.15
   ATP + D-ribose → ADP + H+ + alpha-D-Ribose 5-phosphate  (cytosol)
   Genes: WP_001300603.1 or WP_000621656.1 or EC2722950_RS21675
   MetaNetX MNXR103431

29. D-Ribulokinase, EC 2.7.1.47
   ATP + D-ribulose → ADP + H+ + D-ribulose 5-phosphate(2-)  (cytosol)
   Genes: (WP_000951856.1 or EC2722950_RS01580) or (EC2722950_RS12940 or WP_001195627.1)

30. L-ribulokinase (L-ribulose), EC 2.7.1.16
   ATP + L-Ribulose → ADP + H+ + L-Ribulose 5-phosphate  (cytosol)
   Genes: EC2722950_RS01580 or WP_000951856.1
   MetaNetX MNXR5448

31. Xylulokinase, EC 2.7.1.17
   ATP + D-xylulose → ADP + H+ + D-xylulose 5-phosphate(2-)  (cytosol)
   Genes: EC2722950_RS20675
   KEGG R01639; MetaNetX MNXR105255